Bacteroides_carvme_arul (Aruldoss-Immanuel/Community_model): Lipids
Organism: an organism or community that the file does not name
6 reactions and 5 genes.
The model file names no subsystems; reactions are grouped by the subsystem or pathway that their identifiers have in BiGG, VMH, KEGG or MetaCyc, so a group may be only a fragment of its pathway.

reaction | equation | compartment | EC | gene rule | PMID
ACACT5r_1: Acetyl CoA C acyltransferase  decanoyl CoA | Acetyl-CoA + Decanoyl CoA <=> 3-Oxododecanoyl-CoA + CoA | cytosol | 2.3.1.16 | - | -
ACOAD20: Acyl CoA dehydrogenase  2 methylbutnoyl CoA | 2 2-Methylbutanoyl-CoA + O2 => 2 Trans-2-Methylbut-2-enoyl-CoA + 2 H2O | cytosol | 1.3.99.2 | - | -
ACOAD4_1: Acyl CoA dehydrogenase  decanoyl CoA | Decanoyl CoA + NAD+ <=> Trans-Dec-2-enoyl-CoA + H+ + NADH | cytosol | 1.3.99.3 | QMW88767_1 | -
ACOAD5_1: Acyl CoA dehydrogenase  dodecanoyl CoA | Dodecanoyl CoA n C120CoA + NAD+ <=> H+ + NADH + Trans Dodec 2 enoyl CoA | cytosol | - | QMW88767_1 | -
ACOAD7: Acyl-CoA dehydrogenase (hexadecanoyl-CoA) | NAD+ + Palmitoyl-CoA (n-C16:0CoA) <=> H+ + Trans-Hexadec-2-enoyl-CoA + NADH | cytosol | - | QMW88767_1 | -
KAS2: B-ketoacyl synthetase (n-C14:0) | Acetyl-CoA + 17 H+ + 6 Malonyl CoA + 12 NADPH => 6 CO2 + 7 CoA + 5 H2O + 12 NADP+ + Tetradecanoate (n-C14:0) | cytosol | 2.3.1.41 | (QMW85751_1 and QMW86141_1 and QMW87818_1) or (QMW85751_1 and QMW86141_1 and QMW86198_1 and QMW87818_1) | -

Genes: QMW88767_1, QMW85751_1, QMW86141_1, QMW87818_1, QMW86198_1